tRNA metabolism in Saccharomyces cerevisiae S288C
Subsystem of Model Exported from COBRA Toolbox (hongzhonglu/yeast_GEM_multi_omics_analysis), a genome-scale metabolic model of Saccharomyces cerevisiae S288C. It holds 21 reactions and 23 genes.

reaction | equation | compartment | EC | gene rule | PMID
r_0157: alanyl-tRNA synthetase | ATP + L-alanine + tRNA(Ala) → Ala-tRNA(Ala) + AMP + diphosphate | cytoplasm | - | ALA1 [YOR335C] | -
r_0209: arginyl-tRNA synthetase | ATP + L-arginine + tRNA(Arg) → AMP + Arg-tRNA(Arg) + diphosphate | cytoplasm | - | YDR341C | -
r_0212: Asparaginyl-tRNA synthetase | ATP + L-asparagine + tRNA(Asn) → AMP + Asn-tRNA(Asn) + diphosphate | cytoplasm | - | DED81 [YHR019C] | -
r_0220: Aspartyl-tRNA synthetase | ATP + L-aspartate + tRNA(Asp) → AMP + Asp-tRNA(Asp) + diphosphate | cytoplasm | - | DPS1 [YLL018C] | -
r_0313: cysteinyl-tRNA synthetase | ATP + L-cysteine + tRNA(Cys) → AMP + Cys-tRNA(Cys) + diphosphate | cytoplasm | - | CRS1 [YNL247W] | -
r_0478: glutaminyl-tRNA synthetase | ATP + L-glutamine + tRNA(Gln) → AMP + diphosphate + Gln-tRNA(Gln) | cytoplasm | - | GLN4 [YOR168W] | -
r_0479: glutamyl-tRNA synthetase | ATP + L-glutamate + tRNA(Glu) → AMP + diphosphate + Glu-tRNA(Glu) | cytoplasm | - | GUS1 [YGL245W] | -
r_0512: glycyl-tRNA synthetase | ATP + L-glycine + tRNA(Gly) → AMP + diphosphate + Gly-tRNA(Gly) | cytoplasm | - | GRS1 [YBR121C] or GRS2 [YPR081C] | -
r_0539: histidyl-tRNA synthetase | ATP + L-histidine + tRNA(His) → AMP + diphosphate + His-tRNA(His) | cytoplasm | - | HTS1 [YPR033C] | -
r_0665: isoleucyl-tRNA synthetase | ATP + L-isoleucine + tRNA(Ile) → AMP + diphosphate + Ile-tRNA(Ile) | cytoplasm | - | ILS1 [YBL076C] | -
r_0701: leucyl-tRNA synthetase | ATP + L-leucine + tRNA(Leu) → AMP + diphosphate + Leu-tRNA(Leu) | cytoplasm | - | CDC60 [YPL160W] | -
r_0711: lysyl-tRNA synthetase | ATP + L-lysine + tRNA(Lys) → AMP + diphosphate + Lys-tRNA(Lys) | cytoplasm | - | KRS1 [YDR037W] | -
r_0729: methionyl-tRNA synthetase | ATP + L-methionine + tRNA(Met) → AMP + diphosphate + Met-tRNA(Met) | cytoplasm | - | MES1 [YGR264C] | -
r_0852: phenylalanyl-tRNA synthetase | ATP + L-phenylalanine + tRNA(Phe) → AMP + diphosphate + Phe-tRNA(Phe) | cytoplasm | - | FRS2 [YFL022C] and FRS1 [YLR060W] | -
r_0941: prolyl-tRNA synthetase | ATP + L-proline + tRNA(Pro) → AMP + diphosphate + Pro-tRNA(Pro) | cytoplasm | - | YHR020W | -
r_0995: seryl-tRNA synthetase | ATP + L-serine + tRNA(Ser) → AMP + diphosphate + Ser-tRNA(Ser) | cytoplasm | - | SES1 [YDR023W] or DIA4 [YHR011W] | -
r_1042: threonyl-tRNA synthetase | ATP + L-threonine + tRNA(Thr) → AMP + diphosphate + Thr-tRNA(Thr) | cytoplasm | - | THS1 [YIL078W] | -
r_1057: tryptophanyl-tRNA synthetase | ATP + L-tryptophan + tRNA(Trp) → AMP + diphosphate + Trp-tRNA(Trp) | cytoplasm | - | WRS1 [YOL097C] | -
r_1066: tyrosyl-tRNA synthetase | ATP + L-tyrosine + tRNA(Tyr) → AMP + diphosphate + Tyr-tRNA(Tyr) | cytoplasm | - | TYS1 [YGR185C] | -
r_1089: valyl-tRNA synthetase | ATP + L-valine + tRNA(Val) → AMP + diphosphate + Val-tRNA(Val) | cytoplasm | - | VAS1 [YGR094W] | -
r_1090: valyl-tRNA synthetase | ATP + L-valine + tRNA(Val) → AMP + diphosphate + Val-tRNA(Val) | cytoplasm | - | VAS1 [YGR094W] | -

Genes: ALA1, YDR341C, DED81, DPS1, CRS1, GLN4, GUS1, GRS1, GRS2, HTS1, ILS1, CDC60, KRS1, MES1, FRS2, FRS1, YHR020W, SES1, DIA4, THS1, WRS1, TYS1, VAS1